Reactions with no subsystem in Salmonella enterica subsp. enterica serovar Typhimurium str. LT2 (part 3 of 3)
Subsystem of Salmonella typhimurium LT2 (ModelSEED/ProjectNotebooks), a genome-scale metabolic model of Salmonella enterica subsp. enterica serovar Typhimurium str. LT2. It holds 445 reactions and 230 genes.

285. Phospholipase A1 (phosphatidylethanolamine, n-C14:1) (periplasm), EC 3.1.1.32
   H2O + phosphatidylethanolamine ditetradec-7-enoyl ⇌ 2-Acyl-sn-glycero-3-phosphoethanolamine tetradec-7-enoyl + tetradecenoate + H+  (cytosol)
   Genes: peg_3816

286. Phospholipase A2 (phosphatidate, n-C14:1) (periplasm), EC 3.1.1.4
   H2O + 1,2-ditetradec-7-enoyl-sn-glycerol 3-phosphate ⇌ 1-tetradec-7-enoyl-sn-glycerol 3-phosphate + tetradecenoate + H+  (cytosol)
   Genes: peg_3816

287. Phospholipase A2 (phosphatidylethanolamine, n-C14:1) (periplasm), EC 3.1.1.4
   H2O + phosphatidylethanolamine ditetradec-7-enoyl ⇌ 1-Acyl-sn-glycero-3-phosphoethanolamine tetradec-7-enoyl + tetradecenoate + H+  (cytosol)
   Genes: peg_3816

288. Phospholipase A1 (phosphatidylglycerol, n-C14:1) (periplasm), EC 3.1.1.32
   H2O + Phosphatidylglycerol ditetradec-7-enoyl ⇌ 2-Acyl-sn-glycero-3-phosphoglycerol tetradec-7-enoyl + tetradecenoate + H+  (cytosol)
   Genes: peg_3816

289. Phospholipase A2 (phosphatidylglycerol, n-C14:1) (periplasm), EC 3.1.1.4
   H2O + Phosphatidylglycerol ditetradec-7-enoyl ⇌ 1-Acyl-sn-glycero-3-phosphoglycerol tetradec-7-enoyl + tetradecenoate + H+  (cytosol)
   Genes: peg_3816

290. 1-tetradec-7-enoyl-sn-glycerol 3-phosphate O-acyltransferase (n-C14:1), EC 2.3.1.51
   Tetradecenoyl-ACP + 1-tetradec-7-enoyl-sn-glycerol 3-phosphate → ACP + 1,2-ditetradec-7-enoyl-sn-glycerol 3-phosphate  (cytosol)
   Genes: peg_3064

291. CDP-diacylglycerol synthetase (n-C14:1), EC 2.7.7.41
   1,2-ditetradec-7-enoyl-sn-glycerol 3-phosphate + CTP ⇌ CDP-1,2-ditetradec-7-enoylglycerol + PPi  (cytosol)
   Genes: peg_220

292. Phosphatidylserine syntase (n-C14:1), EC 2.7.8.8
   CDP-1,2-ditetradec-7-enoylglycerol + L-Serine → CMP + phosphatidylserine ditetradec-7-enoyl + H+  (cytosol)
   Genes: peg_2566

293. Phosphatidylserine decarboxylase (n-C14:1), EC 4.1.1.65
   phosphatidylserine ditetradec-7-enoyl + 2 H+ ⇌ CO2 + phosphatidylethanolamine ditetradec-7-enoyl  (cytosol)
   Genes: peg_4185

294. CDP-Diacylglycerol pyrophostatase (n-C14:1), EC 3.6.1.26
   H2O + CDP-1,2-ditetradec-7-enoylglycerol → CMP + 1,2-ditetradec-7-enoyl-sn-glycerol 3-phosphate  (cytosol)
   Genes: peg_3918

295. diacylglycerol kinase (n-C14:1), EC 2.7.1.107
   1,2-Diacyl-sn-glycerol ditetradec-7-enoyl + ATP ⇌ 1,2-ditetradec-7-enoyl-sn-glycerol 3-phosphate + ADP  (cytosol)
   Genes: peg_4074

296. Phosphatidylglycerol synthase (n-C14:1), EC 2.7.8.5
   Glycerol-3-phosphate + CDP-1,2-ditetradec-7-enoylglycerol ⇌ CMP + Phosphatidylglycerophosphate ditetradec-7-enoyl  (cytosol)
   Genes: peg_1880

297. phosphatidylglycerol phosphate phosphatase (n-C14:1), EC 3.1.3.27
   H2O + Phosphatidylglycerophosphate ditetradec-7-enoyl → Phosphate + Phosphatidylglycerol ditetradec-7-enoyl + H+  (cytosol)
   Genes: peg_405

298. Phospholipase A1 (phosphatidate, n-C12:0) (periplasm), EC 3.1.1.32
   H2O + 1,2-didodecanoyl-sn-glycerol 3-phosphate ⇌ 2-dodecanoyl-sn-glycerol 3-phosphate + ddca + H+  (cytosol)
   Genes: peg_3816

299. Phospholipase A1 (phosphatidylethanolamine, n-C12:0) (periplasm), EC 3.1.1.32
   H2O + phosphatidylethanolamine didodecanoyl ⇌ ddca + 2-Acyl-sn-glycero-3-phosphoethanolamine dodecanoyl + H+  (cytosol)
   Genes: peg_3816

300. Phospholipase A2 (phosphatidate, n-C12:0) (periplasm), EC 3.1.1.4
   H2O + 1,2-didodecanoyl-sn-glycerol 3-phosphate ⇌ ddca + 1-dodecanoyl-sn-glycerol 3-phosphate + H+  (cytosol)
   Genes: peg_3816

301. Phospholipase A2 (phosphatidylethanolamine, n-C12:0) (periplasm), EC 3.1.1.4
   H2O + phosphatidylethanolamine didodecanoyl ⇌ ddca + 1-Acyl-sn-glycero-3-phosphoethanolamine dodecanoyl + H+  (cytosol)
   Genes: peg_3816

302. Phospholipase A1 (phosphatidylglycerol, n-C12:0) (periplasm), EC 3.1.1.32
   H2O + Phosphatidylglycerol didodecanoyl ⇌ 2-Acyl-sn-glycero-3-phosphoglycerol dodecanoyl + ddca + H+  (cytosol)
   Genes: peg_3816

303. Phospholipase A2 (phosphatidylglycerol, n-C12:0) (periplasm), EC 3.1.1.4
   H2O + Phosphatidylglycerol didodecanoyl ⇌ ddca + 1-Acyl-sn-glycero-3-phosphoglycerol dodecanoyl + H+  (cytosol)
   Genes: peg_3816

304. 1-tetradecanoyl-sn-glycerol 3-phosphate O-acyltransferase (n-C12:0), EC 2.3.1.51
   Dodecanoyl-ACP + 1-dodecanoyl-sn-glycerol 3-phosphate → ACP + 1,2-didodecanoyl-sn-glycerol 3-phosphate  (cytosol)
   Genes: peg_3064

305. CDP-diacylglycerol synthetase (n-C12:0), EC 2.7.7.41
   CTP + 1,2-didodecanoyl-sn-glycerol 3-phosphate ⇌ CDP-1,2-didodecanoylglycerol + PPi  (cytosol)
   Genes: peg_220

306. Phosphatidylserine syntase (n-C12:0), EC 2.7.8.8
   CDP-1,2-didodecanoylglycerol + L-Serine → CMP + phosphatidylserine didodecanoyl + H+  (cytosol)
   Genes: peg_2566

307. Phosphatidylserine decarboxylase (n-C12:0), EC 4.1.1.65
   phosphatidylserine didodecanoyl + 2 H+ ⇌ CO2 + phosphatidylethanolamine didodecanoyl  (cytosol)
   Genes: peg_4185

308. Phosphatidylglycerol synthase (n-C12:0), EC 2.7.8.5
   Glycerol-3-phosphate + CDP-1,2-didodecanoylglycerol ⇌ CMP + Phosphatidylglycerophosphate didodecanoyl  (cytosol)
   Genes: peg_1880

309. phosphatidylglycerol phosphate phosphatase (n-C14:0), EC 3.1.3.27
   H2O + Phosphatidylglycerophosphate didodecanoyl → Phosphatidylglycerol didodecanoyl + Phosphate + H+  (cytosol)
   Genes: peg_405

310. CDP-Diacylglycerol pyrophostatase (n-C12:0), EC 3.6.1.26
   H2O + CDP-1,2-didodecanoylglycerol → CMP + 1,2-didodecanoyl-sn-glycerol 3-phosphate  (cytosol)
   Genes: peg_3918

311. diacylglycerol kinase (n-C12:0), EC 2.7.1.107
   1,2-Diacyl-sn-glycerol didodecanoyl + ATP ⇌ ADP + 1,2-didodecanoyl-sn-glycerol 3-phosphate  (cytosol)
   Genes: peg_4074

312. Phosphatidylglycerol synthase (n-C14:0), EC 2.7.8.5
   CDP-1,2-ditetradecanoylglycerol + Glycerol-3-phosphate ⇌ Phosphatidylglycerophosphate ditetradecanoyl + CMP  (cytosol)
   Genes: peg_1880

313. phosphatidylglycerol phosphate phosphatase (n-C14:0), EC 3.1.3.27
   H2O + Phosphatidylglycerophosphate ditetradecanoyl → Phosphate + Phosphatidylglycerol ditetradecanoyl + H+  (cytosol)
   Genes: peg_405

314. glycerol-3-phosphate dehydrogenase (menaquinone-8), EC 1.1.99.5
   Glycerol-3-phosphate + Menaquinone 8 → Menaquinol 8 + Glycerone-phosphate  (cytosol)
   Genes: peg_2207 or peg_2209 or peg_3405 or peg_2208

315. fumarate reductase, EC 1.3.99.1
   Menaquinol 8 + Fumarate ⇌ Succinate + Menaquinone 8  (cytosol)
   Genes: peg_705 or peg_4177 or peg_706 or peg_4178 or peg_707 or peg_4179 or peg_708 or peg_4180

316. protoporphyrinogen oxidase (anaerobic), EC 1.3.3.4
   3 Fumarate + ProtoporphyrinogenIX ⇌ Protoporphyrin + 3 Succinate  (cytosol)
   Genes: peg_3846

317. fumarate reductase, EC 1.3.99.1
   Fumarate + 2-Demethylmenaquinol 8 ⇌ 2-Demethylmenaquinone 8 + Succinate  (cytosol)
   Genes: peg_705 or peg_4177 or peg_706 or peg_4178 or peg_707 or peg_4179 or peg_708 or peg_4180

318. NADH dehydrogenase (demethylmenaquinone-8 & 0 protons), EC 1.6.5.2, 1.6.5.3
   NADH + 2-Demethylmenaquinone 8 + H+ → NAD + 2-Demethylmenaquinol 8  (cytosol)
   Genes: peg_1172

319. S-adenosylmethione:2-demethylmenaquinone methyltransferase
   2-Demethylmenaquinone 8 + S-Adenosyl-L-methionine → Menaquinone 8 + S-Adenosyl-homocysteine + H+  (cytosol)
   Genes: peg_3829

320. S-adenosyl-L-methionine:cobalt-factor-II C20-methyltransferase, EC 2.1.1.151
   Cobalt-precorrin 2 + S-Adenosyl-L-methionine ⇌ Cobalt-precorrin 3 + S-Adenosyl-homocysteine + H+  (cytosol)
   Genes: peg_1949

321. Methyltransferase, EC 2.1.1.-
   5-Methyltetrahydropteroyltri-L-glutamate + S-Adenosyl-homocysteine + H+ ⇌ S-Adenosyl-L-methionine + Tetrahydropteroyltri-L-glutamate  (cytosol)
   Genes: peg_3824

322. Biotin synthase, EC 2.8.1.6
   Dethiobiotin + S + S-Adenosyl-L-methionine → BIOT + L-Methionine + 5'-Deoxyadenosine + H+  (cytosol)
   Genes: peg_760

323. NADH dehydrogenase (menaquinone-8 & 0 protons), EC 1.6.5.3
   NADH + Menaquinone 8 + H+ → Menaquinol 8 + NAD  (cytosol)
   Genes: peg_1172

324. L-Lactate dehydrogenase (menaquinone), EC 1.1.2.3
   L-Lactate + Menaquinone 8 → Menaquinol 8 + Pyruvate  (cytosol)
   Genes: peg_3570

325. dihydroorotic acid (menaquinone-8), EC 1.3.3.1
   S-Dihydroorotate + Menaquinone 8 → Menaquinol 8 + Orotate  (cytosol)
   Genes: peg_1025

326. glycerol-3-phosphate acyltransferase (C18:0), EC 2.3.1.15
   Glycerol-3-phosphate + Octadecanoyl-ACP → ACP + 1-octadecanoyl-sn-glycerol 3-phosphate  (cytosol)
   Genes: peg_1153 or peg_3098 or peg_4073

327. glycerol-3-phosphate acyltransferase (C16:1), EC 2.3.1.15
   Hexadecenoyl-ACP + Glycerol-3-phosphate → 1-hexadec-9-enoyl-sn-glycerol 3-phosphate + ACP  (cytosol)
   Genes: peg_1153 or peg_3098 or peg_4073

328. glycerol-3-phosphate acyltransferase (C18:1), EC 2.3.1.15
   Glycerol-3-phosphate + Octadecenoyl-ACP → ACP + 1-octadec-11-enoyl-sn-glycerol 3-phosphate  (cytosol)
   Genes: peg_1153 or peg_3098 or peg_4073

329. glycerol-3-phosphate acyltransferase (C12:0), EC 2.3.1.15
   Glycerol-3-phosphate + Dodecanoyl-ACP → ACP + 1-dodecanoyl-sn-glycerol 3-phosphate  (cytosol)
   Genes: peg_1153 or peg_3098 or peg_4073

330. glycerol-3-phosphate acyltransferase (C14:1), EC 2.3.1.15
   Glycerol-3-phosphate + Tetradecenoyl-ACP → ACP + 1-tetradec-7-enoyl-sn-glycerol 3-phosphate  (cytosol)
   Genes: peg_1153 or peg_3098 or peg_4073

331. glycerol-3-phosphate acyltransferase (C14:0), EC 2.3.1.15
   Glycerol-3-phosphate + Myristoyl-ACP → ACP + 1-tetradecanoyl-sn-glycerol 3-phosphate  (cytosol)
   Genes: peg_1153 or peg_3098 or peg_4073

332. glycerol-3-phosphate acyltransferase (C16:0), EC 2.3.1.15
   Glycerol-3-phosphate + Palmitoyl-ACP → ACP + 1-hexadecanoyl-sn-glycerol 3-phosphate  (cytosol)
   Genes: peg_1153 or peg_3098 or peg_4073

333. CDP-Diacylglycerol pyrophostatase (n-C14:0), EC 3.6.1.26
   CDP-1,2-ditetradecanoylglycerol + H2O → 1,2-ditetradecanoyl-sn-glycerol 3-phosphate + CMP  (cytosol)
   Genes: peg_3918

334. diacylglycerol kinase (n-C14:0), EC 2.7.1.107
   1,2-Diacyl-sn-glycerol ditetradecanoyl + ATP ⇌ 1,2-ditetradecanoyl-sn-glycerol 3-phosphate + ADP  (cytosol)
   Genes: peg_4074

335. Glycerol hydro-lyase, EC 4.2.1.30
   Glycerol → H2O + Lactaldehyde  (cytosol)
   Genes: peg_1965 and peg_1967 and peg_1966

336. anteisoheptadecanoyl-Diacylglycerol kinase, EC 2.7.1.107
   1,2-Dianteisoheptadecanoyl-sn-glycerol + ATP ⇌ ADP + 1,2-dianteisoheptadecanoyl-sn-glycerol 3-phosphate  (cytosol)
   Genes: peg_4074

337. 5-methyl-3-oxo-hexanoyl-ACP:NADP+ oxidoreductase, EC 1.1.1.0
   NADPH + 5-methyl-3-oxo-hexanoyl-ACP + H+ ⇌ NADP + 5-methyl-3-hydroxy-hexanoyl-ACP  (cytosol)
   Genes: peg_1156

338. 5-methyl-3-hydroxy-hexanoyl-ACP hydro-lyase, EC 4.2.1.0
   5-methyl-3-hydroxy-hexanoyl-ACP ⇌ H2O + 5-methyl-trans-hex-2-enoyl-ACP  (cytosol)
   Genes: peg_225

339. 5-methyl-trans-hex-2-enoyl-ACP:NAD+ oxidoreductase (A-specific), EC 1.3.1.0
   NADH + 5-methyl-trans-hex-2-enoyl-ACP + H+ → NAD + 5-methyl-hexanoyl-ACP  (cytosol)
   Genes: peg_1646

340. 5-methyl-hexanoyl-ACP:malonyl-[acyl-carrier-protein] C-acyltransferase (decarboxylating), EC 2.3.1.0
   5-methyl-hexanoyl-ACP + Malonyl-acyl-carrierprotein- + H+ → ACP + CO2 + 7-methyl-3-oxo-octanoyl-ACP  (cytosol)
   Genes: peg_1154 and peg_1158

341. 7-methyl-3-oxo-octanoyl-ACP:NADP+ oxidoreductase, EC 1.1.1.0
   NADPH + 7-methyl-3-oxo-octanoyl-ACP + H+ ⇌ 7-methyl-3-hydroxy-octanoyl-ACP + NADP  (cytosol)
   Genes: peg_1156

342. 7-methyl-3-hydroxy-octanoyl-ACP hydro-lyase, EC 4.2.1.0
   7-methyl-3-hydroxy-octanoyl-ACP ⇌ H2O + 7-methyl-trans-oct-2-enoyl-ACP  (cytosol)
   Genes: peg_225

343. 7-methyl-trans-oct-2-enoyl-ACP:NAD+ oxidoreductase (A-specific), EC 1.3.1.0
   NADH + 7-methyl-trans-oct-2-enoyl-ACP + H+ → NAD + 7-methyl-octanoyl-ACP  (cytosol)
   Genes: peg_1646

344. 7-methyl-octanoyl-ACP:malonyl-[acyl-carrier-protein] C-acyltransferase (decarboxylating), EC 2.3.1.0
   7-methyl-octanoyl-ACP + Malonyl-acyl-carrierprotein- + H+ → ACP + 9-methyl-3-oxo-decanoyl-ACP + CO2  (cytosol)
   Genes: peg_1154 and peg_1158

345. 9-methyl-3-oxo-decanoyl-ACP:NADP+ oxidoreductase, EC 1.1.1.0
   NADPH + 9-methyl-3-oxo-decanoyl-ACP + H+ ⇌ 9-methyl-3-hydroxy-decanoyl-ACP + NADP  (cytosol)
   Genes: peg_1156

346. 9-methyl-3-hydroxy-decanoyl-ACP hydro-lyase, EC 4.2.1.0
   9-methyl-3-hydroxy-decanoyl-ACP ⇌ H2O + 9-methyl-trans-dec-2-enoyl-ACP  (cytosol)
   Genes: peg_225

347. 9-methyl-trans-dec-2-enoyl-ACP:NAD+ oxidoreductase (A-specific), EC 1.3.1.0
   NADH + 9-methyl-trans-dec-2-enoyl-ACP + H+ → NAD + 9-methyl-decanoyl-ACP  (cytosol)
   Genes: peg_1646

348. 9-methyl-decanoyl-ACP:malonyl-[acyl-carrier-protein] C-acyltransferase (decarboxylating), EC 2.3.1.0
   9-methyl-decanoyl-ACP + Malonyl-acyl-carrierprotein- + H+ → ACP + 11-methyl-3-oxo-dodecanoyl-ACP + CO2  (cytosol)
   Genes: peg_1154 and peg_1158

349. 11-methyl-3-oxo-dodecanoyl-ACP:NADP+ oxidoreductase, EC 1.1.1.0
   NADPH + 11-methyl-3-oxo-dodecanoyl-ACP + H+ ⇌ 11-methyl-3-hydroxy-dodecanoyl-ACP + NADP  (cytosol)
   Genes: peg_1156

350. 11-methyl-3-hydroxy-dodecanoyl-ACP hydro-lyase, EC 4.2.1.0
   11-methyl-3-hydroxy-dodecanoyl-ACP ⇌ H2O + 11-methyl-trans-dodec-2-enoyl-ACP  (cytosol)
   Genes: peg_225

351. 11-methyl-trans-dodec-2-enoyl-ACP:NAD+ oxidoreductase (A-specific), EC 1.3.1.0
   NADH + 11-methyl-trans-dodec-2-enoyl-ACP + H+ → NAD + 11-methyl-dodecanoyl-ACP  (cytosol)
   Genes: peg_1646

352. 11-methyl-dodecanoyl-ACP:malonyl-[acyl-carrier-protein] C-acyltransferase (decarboxylating), EC 2.3.1.0
   11-methyl-dodecanoyl-ACP + Malonyl-acyl-carrierprotein- + H+ → ACP + 13-methyl-3-oxo-tetra-decanoyl-ACP + CO2  (cytosol)
   Genes: peg_1154 and peg_1158

353. 13-methyl-3-oxo-tetra-decanoyl-ACP:NADP+ oxidoreductase, EC 1.1.1.0
   NADPH + 13-methyl-3-oxo-tetra-decanoyl-ACP + H+ ⇌ 13-methyl-3-hydroxy-tetra-decanoyl-ACP + NADP  (cytosol)
   Genes: peg_1156

354. 13-methyl-3-hydroxy-tetra-decanoyl-ACP hydro-lyase, EC 4.2.1.0
   13-methyl-3-hydroxy-tetra-decanoyl-ACP ⇌ H2O + 13-methyl-trans-tetra-dec-2-enoyl-ACP  (cytosol)
   Genes: peg_225

355. 13-methyl-trans-tetra-dec-2-enoyl-ACP:NAD+ oxidoreductase (A-specific), EC 1.3.1.0
   NADH + 13-methyl-trans-tetra-dec-2-enoyl-ACP + H+ → NAD + 13-methyl-tetra-decanoyl-ACP  (cytosol)
   Genes: peg_1646

356. 13-methyl-tetra-decanoyl-ACP:malonyl-[acyl-carrier-protein] C-acyltransferase (decarboxylating), EC 2.3.1.0
   Malonyl-acyl-carrierprotein- + 13-methyl-tetra-decanoyl-ACP + H+ → ACP + CO2 + 15-methyl-3-oxo-hexa-decanoyl-ACP  (cytosol)
   Genes: peg_1154 and peg_1158

357. 15-methyl-3-oxo-hexa-decanoyl-ACP:NADP+ oxidoreductase, EC 1.1.1.0
   NADPH + 15-methyl-3-oxo-hexa-decanoyl-ACP + H+ ⇌ NADP + 15-methyl-3-hydroxy-hexa-decanoyl-ACP  (cytosol)
   Genes: peg_1156

358. 15-methyl-3-hydroxy-hexa-decanoyl-ACP hydro-lyase, EC 4.2.1.0
   15-methyl-3-hydroxy-hexa-decanoyl-ACP ⇌ H2O + 15-methyl-trans-hexa-dec-2-enoyl-ACP  (cytosol)
   Genes: peg_225

359. 15-methyl-trans-hexa-dec-2-enoyl-ACP:NAD+ oxidoreductase (A-specific), EC 1.3.1.0
   NADH + 15-methyl-trans-hexa-dec-2-enoyl-ACP + H+ → NAD + 15-methyl-hexa-decanoyl-ACP  (cytosol)
   Genes: peg_1646

360. 4-methyl-3-oxo-hexanoyl-ACP:NADP+ oxidoreductase, EC 1.1.1.0
   NADPH + 4-methyl-3-oxo-hexanoyl-ACP + H+ ⇌ 4-methyl-3-hydroxy-hexanoyl-ACP + NADP  (cytosol)
   Genes: peg_1156

361. 4-methyl-3-hydroxy-hexanoyl-ACP hydro-lyase, EC 4.2.1.0
   4-methyl-3-hydroxy-hexanoyl-ACP ⇌ H2O + 4-methyl-trans-hex-2-enoyl-ACP  (cytosol)
   Genes: peg_225

362. 4-methyl-trans-hex-2-enoyl-ACP:NAD+ oxidoreductase (A-specific), EC 1.3.1.0
   NADH + 4-methyl-trans-hex-2-enoyl-ACP + H+ → NAD + 4-methyl-hexanoyl-ACP  (cytosol)
   Genes: peg_1646

363. 4-methyl-hexanoyl-ACP:malonyl-[acyl-carrier-protein] C-acyltransferase (decarboxylating), EC 2.3.1.0
   4-methyl-hexanoyl-ACP + Malonyl-acyl-carrierprotein- + H+ → ACP + CO2 + 6-methyl-3-oxo-octanoyl-ACP  (cytosol)
   Genes: peg_1154 and peg_1158

364. 6-methyl-3-oxo-octanoyl-ACP:NADP+ oxidoreductase, EC 1.1.1.0
   NADPH + 6-methyl-3-oxo-octanoyl-ACP + H+ ⇌ 6-methyl-3-hydroxy-octanoyl-ACP + NADP  (cytosol)
   Genes: peg_1156

365. 6-methyl-3-hydroxy-octanoyl-ACP hydro-lyase, EC 4.2.1.0
   6-methyl-3-hydroxy-octanoyl-ACP ⇌ H2O + 6-methyl-trans-oct-2-enoyl-ACP  (cytosol)
   Genes: peg_225

366. 6-methyl-trans-oct-2-enoyl-ACP:NAD+ oxidoreductase (A-specific), EC 1.3.1.0
   NADH + 6-methyl-trans-oct-2-enoyl-ACP + H+ → 6-methyl-octanoyl-ACP + NAD  (cytosol)
   Genes: peg_1646

367. 6-methyl-octanoyl-ACP:malonyl-[acyl-carrier-protein] C-acyltransferase (decarboxylating), EC 2.3.1.0
   6-methyl-octanoyl-ACP + Malonyl-acyl-carrierprotein- + H+ → ACP + 8-methyl-3-oxo-decanoyl-ACP + CO2  (cytosol)
   Genes: peg_1154 and peg_1158

368. 8-methyl-3-oxo-decanoyl-ACP:NADP+ oxidoreductase, EC 1.1.1.0
   NADPH + 8-methyl-3-oxo-decanoyl-ACP + H+ ⇌ 8-methyl-3-hydroxy-decanoyl-ACP + NADP  (cytosol)
   Genes: peg_1156

369. 8-methyl-3-hydroxy-decanoyl-ACP hydro-lyase, EC 4.2.1.0
   8-methyl-3-hydroxy-decanoyl-ACP ⇌ H2O + 8-methyl-trans-dec-2-enoyl-ACP  (cytosol)
   Genes: peg_225

370. 8-methyl-trans-dec-2-enoyl-ACP:NAD+ oxidoreductase (A-specific), EC 1.3.1.0
   NADH + H+ + 8-methyl-trans-dec-2-enoyl-ACP → 8-methyl-decanoyl-ACP + NAD  (cytosol)
   Genes: peg_1646

371. 8-methyl-decanoyl-ACP:malonyl-[acyl-carrier-protein] C-acyltransferase (decarboxylating), EC 2.3.1.0
   8-methyl-decanoyl-ACP + Malonyl-acyl-carrierprotein- + H+ → ACP + 10-methyl-3-oxo-dodecanoyl-ACP + CO2  (cytosol)
   Genes: peg_1154 and peg_1158

372. 10-methyl-3-oxo-dodecanoyl-ACP:NADP+ oxidoreductase, EC 1.1.1.0
   NADPH + 10-methyl-3-oxo-dodecanoyl-ACP + H+ ⇌ 10-methyl-3-hydroxy-dodecanoyl-ACP + NADP  (cytosol)
   Genes: peg_1156

373. 10-methyl-3-hydroxy-dodecanoyl-ACP hydro-lyase, EC 4.2.1.0
   10-methyl-3-hydroxy-dodecanoyl-ACP ⇌ H2O + 10-methyl-trans-dodec-2-enoyl-ACP  (cytosol)
   Genes: peg_225

374. 10-methyl-trans-dodec-2-enoyl-ACP:NAD+ oxidoreductase (A-specific), EC 1.3.1.0
   NADH + 10-methyl-trans-dodec-2-enoyl-ACP + H+ → 10-methyl-dodecanoyl-ACP + NAD  (cytosol)
   Genes: peg_1646

375. 10-methyl-dodecanoyl-ACP:malonyl-[acyl-carrier-protein] C-acyltransferase (decarboxylating), EC 2.3.1.0
   10-methyl-dodecanoyl-ACP + Malonyl-acyl-carrierprotein- + H+ → ACP + 12-methyl-3-oxo-tetra-decanoyl-ACP + CO2  (cytosol)
   Genes: peg_1154 and peg_1158

376. 12-methyl-3-oxo-tetra-decanoyl-ACP:NADP+ oxidoreductase, EC 1.1.1.0
   NADPH + 12-methyl-3-oxo-tetra-decanoyl-ACP + H+ ⇌ 12-methyl-3-hydroxy-tetra-decanoyl-ACP + NADP  (cytosol)
   Genes: peg_1156

377. 12-methyl-3-hydroxy-tetra-decanoyl-ACP hydro-lyase, EC 4.2.1.0
   12-methyl-3-hydroxy-tetra-decanoyl-ACP ⇌ H2O + 12-methyl-trans-tetra-dec-2-enoyl-ACP  (cytosol)
   Genes: peg_225

378. 12-methyl-trans-tetra-dec-2-enoyl-ACP:NAD+ oxidoreductase (A-specific), EC 1.3.1.0
   NADH + 12-methyl-trans-tetra-dec-2-enoyl-ACP + H+ → NAD + 12-methyl-tetra-decanoyl-ACP  (cytosol)
   Genes: peg_1646

379. 12-methyl-tetra-decanoyl-ACP:malonyl-[acyl-carrier-protein] C-acyltransferase (decarboxylating), EC 2.3.1.0
   12-methyl-tetra-decanoyl-ACP + Malonyl-acyl-carrierprotein- + H+ → 14-methyl-3-oxo-hexa-decanoyl-ACP + ACP + CO2  (cytosol)
   Genes: peg_1154 and peg_1158

380. 14-methyl-3-oxo-hexa-decanoyl-ACP:NADP+ oxidoreductase, EC 1.1.1.0
   NADPH + 14-methyl-3-oxo-hexa-decanoyl-ACP + H+ ⇌ 14-methyl-3-hydroxy-hexa-decanoyl-ACP + NADP  (cytosol)
   Genes: peg_1156

381. 14-methyl-3-hydroxy-hexa-decanoyl-ACP hydro-lyase, EC 4.2.1.0
   14-methyl-3-hydroxy-hexa-decanoyl-ACP ⇌ H2O + 14-methyl-trans-hexa-dec-2-enoyl-ACP  (cytosol)
   Genes: peg_225

382. 14-methyl-trans-hexa-dec-2-enoyl-ACP:NAD+ oxidoreductase (A-specific), EC 1.3.1.0
   NADH + 14-methyl-trans-hexa-dec-2-enoyl-ACP + H+ → NAD + 14-methyl-hexa-decanoyl-ACP  (cytosol)
   Genes: peg_1646

383. 3-Hydroxyoctodecanoyl-ACP:NADP+ oxidoreductase, EC 1.1.1.0
   NADPH + 3-Oxooctodecanoyl-ACP + H+ ⇌ 3-Hydroxyoctodecanoyl-ACP + NADP  (cytosol)
   Genes: peg_1156

384. trans-Octodec-2-enoyl-ACP hydro-lyase, EC 4.2.1.0
   3-Hydroxyoctodecanoyl-ACP ⇌ H2O + trans-Octodec-2-enoyl-ACP  (cytosol)
   Genes: peg_225

385. trans-Octodec-2-enoyl-ACP:NAD+ oxidoreductase (A-specific), EC 1.3.1.0
   NADH + trans-Octodec-2-enoyl-ACP + H+ → Octodecanoyl-ACP + NAD  (cytosol)
   Genes: peg_1646

386. rxn04133
   H2O + 5-Hydroxyisourate → (S)(+)-Allantoin_C4H6N4O3 + CO2  (cytosol)
   Genes: none (spontaneous)

387. Allantoin amidohydrolase, EC 3.5.2.5
   H2O + (S)(+)-Allantoin_C4H6N4O3 ⇌ Allantoate + H+  (cytosol)
   Genes: peg_508

388. rxn04132
   H2O + 5-Hydroxyisourate → CO2 + (R)-Allantoin  (cytosol)
   Genes: none (spontaneous)

389. MECDPDH
   NADH + 2-C-methyl-D-erythritol2-4-cyclodiphosphate + H+ → H2O + NAD + 1-Hydroxy-2-methyl-2-butenyl 4-diphosphate  (cytosol)
   Genes: peg_2437

390. DNA synthesis
   0.8807 TTP + 0.884 dATP + 0.6692 dGTP + 0.6684 dCTP ⇌ DNA + 3.1023 PPi  (cytosol)
   Genes: peg_1660 or peg_1162 or peg_2412 or peg_3065 or peg_4486 or peg_2343 or peg_3101 or peg_3072 or peg_229 or peg_626 or peg_2195 or peg_4094 or peg_469 or peg_3709 or peg_3949 or peg_3810 or peg_3711 or peg_3712

391. mRNA synthesis
   0.9496 GTP + 0.6331 UTP + 0.5853 CTP + 0.7706 ATP ⇌ mRNA + 2.9386 PPi  (cytosol)
   Genes: peg_3102 and peg_2495 and peg_2583 and peg_3995 and peg_1195 and peg_3996 and peg_3296 and peg_3571 and peg_3176 and peg_3095 and peg_3714

392. FACOAL140(ISO), EC 6.2.1.3
   fa1 + CoA + ATP + H+ → fa1coa + AMP + PPi  (cytosol)
   Genes: peg_1759 or peg_1307

393. FACOAL150(anteiso), EC 6.2.1.3
   CoA + ATP + fa4 + H+ → AMP + fa4coa + PPi  (cytosol)
   Genes: peg_1759 or peg_1307

394. FACOAL150(ISO), EC 6.2.1.3
   CoA + ATP + fa3 + H+ → AMP + fa3coa + PPi  (cytosol)
   Genes: peg_1759 or peg_1307

395. FACOAL160(ISO), EC 6.2.1.3
   CoA + fa6 + ATP + H+ → fa6coa + AMP + PPi  (cytosol)
   Genes: peg_1759 or peg_1307

396. FACOAL170(anteiso), EC 6.2.1.3
   fa12 + CoA + ATP + H+ → AMP + fa12coa + PPi  (cytosol)
   Genes: peg_1759 or peg_1307

397. FACOAL170(ISO), EC 6.2.1.3
   CoA + ATP + fa11 + H+ → fa11coa + AMP + PPi  (cytosol)
   Genes: peg_1759 or peg_1307

398. ATP:5-dehydro-2-deoxy-D-gluconate 6-phosphotransferase
   DKH + ATP ⇌ DKHP + ADP  (cytosol)
   Genes: peg_4254

399. Sulfate adenyltransferase
   GTP + H2O + ATP + Sulfate ⇌ Phosphate + GDP + APS + PPi  (cytosol)
   Genes: peg_2830 and peg_2831

400. APSPTi, EC 1.8.4.10
   trdrd + APS → AMP + trdox + Sulfite  (cytosol)
   Genes: peg_2842

401. acyl-CoA dehydrogenase (hexadecanoyl-CoA)
   NADH + (2E)-Hexadecenoyl-CoA + H+ → Palmitoyl-CoA + NAD  (cytosol)
   Genes: peg_299

402. aldehyde dehydrogenase (glyoxylate, NAD)
   H2O + Glyoxalate + NAD ⇌ NADH + Oxalate + 2 H+  (cytosol)
   Genes: peg_3020

403. hydrogen peroxide reductase (thioredoxin), EC 1.11.1.-
   trdrd + H2O2 → 2 H2O + trdox  (cytosol)
   Genes: peg_3780

404. nitric oxide, NADPH2:oxygen oxidoreductase, EC 1.14.12.17
   NADPH + 2 O2 + 2 NO ⇌ NADP + 2 Nitrate + H+  (cytosol)
   Genes: peg_2470

405. rxn00574
   Nitrate + 2 H+ → H2O + Nitrite  (cytosol)
   Genes: none (spontaneous)

406. nitric oxide, NAD(P)H2:oxygen oxidoreductase, EC 1.14.12.17
   NADH + 2 O2 + 2 NO ⇌ NAD + 2 Nitrate + H+  (cytosol)
   Genes: peg_2470

407. (S)-2-methylbutanoyl-CoA:acceptor 2,3-oxidoreductase, EC 1.3.99.12
   FAD + 2-Methylbutyryl-CoA ⇌ FADH2 + Tiglyl-CoA  (cytosol)
   Genes: GAP

408. (S)-2-methylbutanoyl-CoA:oxygen 2,3-oxidoreductase, EC 1.3.99.2
   O2 + 2 2-Methylbutyryl-CoA → 2 H2O + 2 Tiglyl-CoA  (cytosol)
   Genes: peg_299

409. 4-amino-5-hydroxymethyl-2-methylpyrimidine synthetase
   H2O + AIR ⇌ Phosphate + Toxopyrimidine + Glycolaldehyde + 0.5 O2 + 2 H+  (cytosol)
   Genes: peg_4006

410. succinate dehyrdogenase
   FADH2 + Ubiquinone-8 → FAD + Ubiquinol-8  (cytosol)
   Genes: peg_705 or peg_706 or peg_707 or peg_4179 or peg_708 or peg_4180

411. guanylate kinase (GMP:dATP)
   GMP + dATP ⇌ GDP + dADP  (cytosol)
   Genes: peg_3616

412. Dihydrolipoamide:NAD+ oxidoreductase, EC 1.8.1.4
   Dihydrolipoamide + NAD ⇌ NADH + Lipoamide + H+  (cytosol)
   Genes: peg_152 or peg_544

413. PPTT, EC 2.5.1.-, 2.5.1.33
   Isopentenyldiphosphate + pendp → all-trans-Hexaprenyl diphosphate + PPi  (cytosol)
   Genes: peg_3191

414. trans-hexaprenyltranstransferase, EC 2.5.1.-, 2.5.1.30
   Isopentenyldiphosphate + all-trans-Hexaprenyl diphosphate → all-trans-Heptaprenyl diphosphate + PPi  (cytosol)
   Genes: peg_3191

415. rxn12008, EC 2.5.1.-
   Isopentenyldiphosphate + all-trans-Heptaprenyl diphosphate → Farnesylfarnesylgeraniol + PPi  (cytosol)
   Genes: peg_3191

416. Undecaprenyl-diphospho-N-acetylmuramoyl-(N-acetylglucosamine)-, EC 6.3.1.2
   NH3 + Undecaprenyl-diphospho-N-acetylmuramoyl-(N-acetylglucosamine)-L-alanyl-D-glutamyl-L-lysyl-D-alanyl-D-alanine + ATP → Undecaprenyl-diphospho-N-acetylmuramoyl-(N-acetylglucosamine)-L-alanyl-D-glutaminyl-L-lysyl-D-alanyl-D-alanine + Phosphate + ADP + H+  (cytosol)
   Genes: peg_3860

417. Undecaprenyl-diphospho-N-acetylmuramoyl-(N-acetylglucosamine)-, EC 6.3.1.2
   NH3 + ATP + Undecaprenyl-diphospho-N-acetylmuramoyl--N-acetylglucosamine-L-ala-D-glu-meso-2-6-diaminopimeloyl-D-ala-D-ala → Undecaprenyl-diphospho-N-acetylmuramoyl-(N-acetylglucosamine)-L-alanyl-D-glutaminyl-meso-2,6-diaminopimeloyl-D-alanyl-D-alanine + Phosphate + ADP + H+  (cytosol)
   Genes: peg_3860

418. LPS heptose kinase I (LPS core synthesis)
   heptosyl-heptosyl-kdo2-lipidA + ATP ⇌ phospho-heptosyl-heptosyl-kdo2-lipidA + ADP  (cytosol)
   Genes: peg_3597

419. heptosyltransferase III (LPS core synthesis)
   phospho-heptosyl-heptosyl-kdo2-lipidA + ADP-L-glycero-D-manno-heptose ⇌ heptosyl-phospho-heptosyl-heptosyl-kdo2-lipidA + ADP  (cytosol)
   Genes: peg_3599

420. LPS heptose kinase II (LPS core synthesis)
   ATP + heptosyl-phospho-heptosyl-heptosyl-kdo2-lipidA ⇌ phospho-heptosyl-phospho-heptosyl-heptosyl-kdo2-lipidA + ADP  (cytosol)
   Genes: peg_3592

421. 3-deoxy-D-manno-octulosonic acid transferase III (LPS core biosynthesis)
   CMP-KDO + phospho-heptosyl-phospho-heptosyl-heptosyl-kdo2-lipidA ⇌ CMP + kdo-phospho-heptosyl-phospho-heptosyl-heptosyl-kdo2-lipidA  (cytosol)
   Genes: peg_3591

422. rhamnosyltransferase I (LPS core biosynthesis)
   dTDP-rhamnose + kdo-phospho-heptosyl-phospho-heptosyl-heptosyl-kdo2-lipidA ⇌ inner core oligosaccharide lipid A + dTDP  (cytosol)
   Genes: INITIAL

423. NAD kinase (dTTP), EC 2.7.1.23
   TTP + NAD ⇌ dTDP + NADP  (cytosol)
   Genes: peg_2591

424. glucosyltransferase I (LPS core synthesis)
   inner core oligosaccharide lipid A + UDP-glucose ⇌ glucosyl-inner core oligosaccharide lipid A + UDP  (cytosol)
   Genes: peg_3598

425. galactosyltransferase I (LPS core synthesis)
   glucosyl-inner core oligosaccharide lipid A + UDP-glucose ⇌ UDP + galactosyl-glucosyl-inner core oligosaccharide lipid A  (cytosol)
   Genes: peg_3595

426. glucosyltransferase II (LPS core synthesis)
   UDP-glucose + galactosyl-glucosyl-inner core oligosaccharide lipid A ⇌ UDP + glucosyl-galactosyl-glucosyl-inner core oligosaccharide lipid A  (cytosol)
   Genes: peg_3594

427. glucosyltransferase III (LPS core synthesis)
   UDP-glucose + glucosyl-galactosyl-glucosyl-inner core oligosaccharide lipid A ⇌ UDP + glucosyl-glucosyl-galactosyl-glucosyl-inner core oligosaccharide lipid A  (cytosol)
   Genes: INITIAL

428. heptosyltransferase IV (LPS core synthesis)
   glucosyl-glucosyl-galactosyl-glucosyl-inner core oligosaccharide lipid A + ADP-L-glycero-D-manno-heptose ⇌ core oligosaccharide lipid A + ADP  (cytosol)
   Genes: peg_3590

429. NADPH:protein-disulfide oxidoreductase, EC 1.8.1.8
   Protein dithiol + NADP ⇌ NADPH + Protein disulfide + H+  (cytosol)
   Genes: peg_4160

430. NCAIR synthetase and NCAIR mutase
   H2CO3 + ATP + AIR → Phosphate + ADP + 5'-Phosphoribosyl-4-carboxy-5-aminoimidazole + H+  (cytosol)
   Genes: peg_518 and peg_519

431. 2-Acetolactate methylmutase, EC 5.4.99.3
   ALCTT ⇌ 2-Oxo-3-hydroxyisovalerate  (cytosol)
   Genes: peg_3774

432. acyl-CoA dehydrogenase (tetradecanoyl-CoA)
   NADH + (2E)-Tetradecenoyl-CoA + H+ → Myristoyl-CoA + NAD  (cytosol)
   Genes: peg_299

433. acyl-CoA dehydrogenase (dodecanoyl-CoA)
   NADH + (2E)-Dodecenoyl-CoA + H+ → NAD + Lauroyl-CoA  (cytosol)
   Genes: peg_299

434. acyl-CoA dehydrogenase (decanoyl-CoA)
   NADH + (2E)-Decenoyl-CoA + H+ → NAD + Decanoyl-CoA  (cytosol)
   Genes: peg_299

435. acyl-CoA dehydrogenase (octanoyl-CoA)
   NADH + (2E)-Octenoyl-CoA + H+ → Octanoyl-CoA + NAD  (cytosol)
   Genes: peg_299

436. aminopeptidase
   H2O + gly-pro-L → Glycine + L-Proline + H+  (cytosol)
   Genes: peg_2450 or peg_1024 or peg_305 or peg_811 or peg_4340 or peg_213 or peg_4305

437. Acetyl-CoA:maltose O-acetyltransferase, EC 2.3.1.79
   Maltose + Acetyl-CoA → Acetyl-maltose + CoA  (cytosol)
   Genes: peg_457

438. O-Succinylbenzoyl-CoA 1,4-dihydroxy-2-naphthoate-lyase, EC 4.1.3.36
   Succinylbenzoyl-CoA → CoA + 1-4-Dihydroxy-2-naphthoate  (cytosol)
   Genes: peg_2230

439. 3-Phospho-D-glyceroyl phosphate phosphohydrolase, EC 3.6.1.7
   H2O + 1,3-Bisphospho-D-glycerate → 3-Phosphoglycerate + Phosphate + 2 H+  (cytosol)
   Genes: peg_1050

440. adenylate kinase (Inorganic triphosphate)
   Triphosphate + AMP + H+ ⇌ ADP + PPi  (cytosol)
   Genes: peg_473

441. 2-octaprenyl-6-methoxyphenol hydroxylase
   O2 + 2-Octaprenyl-6-methoxyphenol → H2O + 2-Octaprenyl-6-methoxy-1,4-benzoquinone  (cytosol)
   Genes: peg_2950

442. cpd00155 phosphorylase
   Glycogen + Phosphate + H+ ⇌ glycogen(n-1) + Glucose-1-phosphate  (cytosol)
   Genes: peg_3412

443. glycogen synthase (ADPGlc), EC 2.4.1.21
   glycogen(n-1) + ADPglucose ⇌ Glycogen + ADP  (cytosol)
   Genes: peg_3413

444. Acetyl-CoA:carbon-dioxide ligase (ADP-forming), EC 6.4.1.2
   Carboxybiotin-carboxyl-carrier protein + Acetyl-CoA ⇌ Holo-[carboxylase] + Malonyl-CoA  (cytosol)
   Genes: peg_2289 and peg_230

445. biotin-carboxyl-carrier-protein:carbon-dioxide ligase (ADP-forming), EC 6.3.4.14
   Holo-[carboxylase] + H2CO3 + ATP ⇌ Phosphate + Carboxybiotin-carboxyl-carrier protein + ADP + H+  (cytosol)
   Genes: peg_3267 and peg_3985 and peg_3266